KBase model GCF_000973545.1, a genome-scale metabolic model of Blochmannia endosymbiont of Camponotus (Colobopsis) obliquus: subsystems with one or two reactions
The model file names no subsystems; reactions are grouped by the subsystem or pathway that their identifiers have in BiGG, VMH, KEGG or MetaCyc, so a group may be only a fragment of its pathway.

Cysteine Metabolism
- H2O + ATP + GTP + Sulfate <-> Phosphate + PPi + GDP + H+ + APS in the cytosol. Sulfate adenyltransferase, encoded by BOBLI757_RS00805 and BOBLI757_RS00810.
- H2S2O3 + O-Acetyl-L-serine + trdrd -> Acetate + H+ + Sulfite + L-Cysteine + trdox in the cytosol. O3-acetyl-L-serine:thiosulfate 2-amino-2-carboxyethyltransferase (reducing, L-cysteine-forming) (EC 2.5.1.47, 2.5.1.49), encoded by BOBLI757_RS02555.

Methane metabolism
- ATP + D-fructose-6-phosphate <-> ADP + H+ + D-fructose-1,6-bisphosphate in the cytosol. ATP:D-fructose-6-phosphate 1-phosphotransferase (EC 2.7.1.11), encoded by BOBLI757_RS03035.
- D-fructose-1,6-bisphosphate <-> Glycerone-phosphate + Glyceraldehyde3-phosphate in the cytosol. D-fructose-1,6-bisphosphate D-glyceraldehyde-3-phosphate-lyase (glycerone-phosphate-forming) (EC 4.1.2.13), encoded by BOBLI757_RS01280.

Oxidative Phosphorylation
- FADH2 + Ubiquinone-8 -> FAD + H+ + Ubiquinol-8 in the cytosol. succinate dehyrdogenase, encoded by BOBLI757_RS01680 and BOBLI757_RS01675.
- 0.5 O2 [cytosol] + 2 H+ [cytosol] + Menaquinol 8 [cytosol] -> H2O [cytosol] + 2 H+ [extracellular space] + Menaquinone 8 [cytosol]. cytochrome oxidase bd (menaquinol-8: 2 protons), encoded by BOBLI757_RS01230 or BOBLI757_RS01220 or BOBLI757_RS01225.

(aminomethyl)phosphonate degradation
- H2O + PPi -> 2 Phosphate + H+ in the cytosol. diphosphate phosphohydrolase (EC 3.6.1.1), encoded by BOBLI757_RS00460.

Transport, Vacuolar
- H2O [cytosol] -> H2O [extracellular space]. H2Ot5, no gene assigned.
- L-Glutamate [extracellular space] + H+ [extracellular space] <-> L-Glutamate [cytosol] + H+ [cytosol]. GLUt2, encoded by BOBLI757_RS00150.

Inositol phosphate metabolism
- H2O + Inositol 1-phosphate -> Phosphate + L-Inositol in the cytosol. 1D-myo-Inositol 1-phosphate phosphohydrolase (EC 3.1.3.25), encoded by BOBLI757_RS02700.
- H2O + Inositol 4-phosphate -> Phosphate + L-Inositol in the cytosol. 1D-myo-Inositol 4-phosphate phosphohydrolase (EC 3.1.3.25), encoded by BOBLI757_RS02700.

Teichoic acid biosynthesis
- Isopentenyldiphosphate + all-trans-Hexaprenyl diphosphate -> PPi + H+ + all-trans-Heptaprenyl diphosphate in the cytosol. trans-hexaprenyltranstransferase (EC 2.5.1.-, 2.5.1.30), encoded by BOBLI757_RS00455.

superpathway of phospholipid biosynthesis I (bacteria)
- Glycerol-3-phosphate + strcoa -> CoA + 1-octadecanoyl-sn-glycerol 3-phosphate in the cytosol. acyl-CoA:sn-glycerol-3-phosphate 1-O-acyltransferase (EC 2.3.1.15), encoded by BOBLI757_RS02050 and BOBLI757_RS00295.

Carbon fixation in photosynthetic organisms
- Sedoheptulose 1,7-bisphosphate <-> Glycerone-phosphate + D-Erythrose4-phosphate in the cytosol. Sedoheptulose 1,7-bisphosphate D-glyceraldehyde-3-phosphate-lyase (EC 4.1.2.-, 4.1.2.13), encoded by BOBLI757_RS01280.
- D-fructose-6-phosphate + Glyceraldehyde3-phosphate <-> D-Xylulose5-phosphate + D-Erythrose4-phosphate in the cytosol. D-Fructose 6-phosphate:D-glyceraldehyde-3-phosphate glycolaldehyde transferase (EC 2.2.1.1), encoded by BOBLI757_RS02595.

Pentose and glucuronate interconversions
- UTP + Glucose-1-phosphate <-> PPi + UDP-glucose in the cytosol. UTP:alpha-D-glucose-1-phosphate uridylyltransferase (EC 2.7.7.9), encoded by BOBLI757_RS02195.

Galactose metabolism
- ATP + D-Tagatose 6-phosphate <-> ADP + H+ + D-Tagatose 1,6-biphosphate in the cytosol. ATP:D-tagatose-6-phosphate 1-phosphotransferase (EC 2.7.1.11, 2.7.1.144, 2.7.1.56), encoded by BOBLI757_RS03035.

Lipoic acid metabolism
- ATP + Lipoate <-> PPi + Lipoyl-AMP in the cytosol. ATP:lipoate adenylyltransferase (EC 2.7.7.63), encoded by BOBLI757_RS01810.

superoxide radicals degradation
- 2 H+ + 2 O2- -> O2 + H2O2 in the cytosol. Superoxide:superoxide oxidoreductase (EC 1.15.1.1), encoded by BOBLI757_RS00110.

superpathway of chorismate metabolism
- H2O + GTP -> Formate + H+ + 7,8-Dihydroneopterin 3'-triphosphate in the cytosol. GTP 7,8-8,9-dihydrolase (EC 3.5.4.16), encoded by BOBLI757_RS02385.
- 1-4-Dihydroxy-2-naphthoate + Farnesylfarnesylgeraniol -> CO2 + PPi + 2-Demethylmenaquinol 8 in the cytosol. 1,4-dihydroxy-2-naphthoate octaprenyltransferase (EC 2.5.1.74), no gene assigned.

TCA cycle VII (acetate-producers)
- L-Malate + Ubiquinone-8 -> Oxaloacetate + Ubiquinol-8 in the cytosol. FAD-dependent malate dehydrogenase (EC 1.1.5.4, 1.1.99.16), encoded by BOBLI757_RS02655.

Lysine degradation
- 2-Oxo-6-aminocaproate -> H2O + H+ + delta1-Piperideine-2-carboxylate in the cytosol. 6-Amino-2-oxohexanoate cyclation, no gene assigned.

Oxidoreduction of electron transfer metabolites
- NADH [cytosol] + 4.5 H+ [cytosol] + Ubiquinone-8 [cytosol] <-> NAD [cytosol] + 3.5 H+ [extracellular space] + Ubiquinol-8 [cytosol]. NADH dehydrogenase (ubiquinone-8 & 3.5 protons) (EC 1.6.5.3), encoded by BOBLI757_RS02435 and BOBLI757_RS02465 and BOBLI757_RS02480 and BOBLI757_RS02455 and BOBLI757_RS02450 and BOBLI757_RS02430 and BOBLI757_RS02460 and BOBLI757_RS02475 and BOBLI757_RS02440 and BOBLI757_RS02485 and BOBLI757_RS02445 and BOBLI757_RS02470 and BOBLI757_RS02490.

rubber biosynthesis
- Isopentenyldiphosphate + Farnesyldiphosphate -> PPi + H+ + trans,trans,cis-Geranylgeranyl diphosphate in the cytosol. Farnesyl diphosphate:Isopentenyl diphosphate farnesyl cistransferase (EC 2.5.1.-), encoded by BOBLI757_RS01395.

Lipid A-core biosynthesis (E. coli K-12)
- 3 H+ + kdo2-lipid a + ADP-L-glycero-D-manno-heptose -> ADP + heptosyl-kdo2-lipidA in the cytosol. heptosyltransferase I (LPS core synthesis) (EC 2.4.-.-), no gene assigned.
- ADP-L-glycero-D-manno-heptose + heptosyl-kdo2-lipidA <-> ADP + heptosyl-heptosyl-kdo2-lipidA in the cytosol. heptosyltransferase II (LPS core synthesis) (EC 2.-.-.-), encoded by BOBLI757_RS03070.

Fructose and mannose metabolism
- D-fructose-1-phosphate <-> Glycerone-phosphate + D-Glyceraldehyde in the cytosol. D-Fructose 1-phosphate D-glyceraldehyde-3-phosphate-lyase (EC 4.1.2.13), encoded by BOBLI757_RS01280.

Glutathione metabolism
- H2O + Cys-Gly <-> Glycine + L-Cysteine in the cytosol. L-cysteinylglycine dipeptidase (EC 3.4.11.1, 3.4.11.2, 3.4.11.23), encoded by BOBLI757_RS01365 or BOBLI757_RS00175.
- L-Glutamate + Cys-Gly -> H2O + GSH in the cytosol. glutathione gamma-glutamylaminopeptidase (EC 2.3.2.2, 3.4.19.13), no gene assigned.

heterolactic fermentation
- NAD + 6-Phospho-D-gluconate <-> NADH + CO2 + D-Ribulose5-phosphate in the cytosol. rxn11040 (EC 1.1.1.343, 1.1.1.44), encoded by BOBLI757_RS02375.

ATP biosynthesis
- ADP [cytosol] + Phosphate [cytosol] + 4 H+ [extracellular space] <-> H2O [cytosol] + ATP [cytosol] + 3 H+ [cytosol]. F(1)-ATPase (EC 3.6.3.14, 7.1.2.2), encoded by BOBLI757_RS00045 and BOBLI757_RS00025 and BOBLI757_RS00040 and BOBLI757_RS00035 and BOBLI757_RS00030.

adenosylcobalamin biosynthesis II (aerobic)
- S-Adenosyl-L-methionine + UroporphyrinogenIII <-> S-Adenosyl-homocysteine + H+ + Precorrin 1 in the cytosol. S-adenosyl-L-methionine:uroporphyrinogen-III C-methyltransferase (EC 2.1.1.107), encoded by BOBLI757_RS00800.
- S-Adenosyl-L-methionine + Precorrin 1 <-> S-Adenosyl-homocysteine + Precorrin 2 in the cytosol. S-adenosyl-L-methionine:precorrin-1 C-methyltransferase (EC 2.1.1.107), encoded by BOBLI757_RS00800.

ophiobolin F biosynthesis
- Isopentenyldiphosphate + Geranylgeranyl diphosphate -> PPi + H+ + pendp in the cytosol. geranylgeranyl-diphosphate:isopentenyl-diphosphate transtransferase (EC 2.5.1.81), encoded by BOBLI757_RS00455.

aerobic respiration I (cytochrome c)
- Succinate + Ubiquinone-8 <-> Fumarate + Ubiquinol-8 in the cytosol. fumarate reductase complex (i.e. FRD, involved in anaerobic respiration, repressed in aerobic respiration) (EC 1.3.5.1, 1.3.99.1), encoded by BOBLI757_RS01675 or (BOBLI757_RS01680 and BOBLI757_RS01675).

Quinone Biosynthesis
- Isopentenyldiphosphate + pendp -> PPi + H+ + all-trans-Hexaprenyl diphosphate in the cytosol. PPTT (EC 2.5.1.-, 2.5.1.33), encoded by BOBLI757_RS00455.

Methionine and cysteine metabolism
- Succinate + H+ + Cystathionine <-> L-Cysteine + O-Succinyl-L-homoserine in the cytosol. O-Succinyl-L-homoserine succinate-lyase (adding cysteine) (EC 2.5.1.48), encoded by BOBLI757_RS03015.

Carbon fixation pathways in prokaryotes
- Fumarate + FADH2 -> FAD + Succinate + H+ in the cytosol. Succinate:(acceptor) oxidoreductase (EC 1.3.99.1), encoded by BOBLI757_RS01680 and BOBLI757_RS01675.

superpathway of cytosolic glycolysis (plants), pyruvate dehydrogenase and TCA cycle
- NAD + CoA + 2-Oxoglutarate <-> NADH + CO2 + Succinyl-CoA in the cytosol. 2-Oxoglutarate dehydrogenase complex (EC 1.2.1.M9, 1.2.4.2, 1.8.1.4), encoded by BOBLI757_RS01685 or BOBLI757_RS01690.

Nucleotide Metabolism
- AMP + Triphosphate <-> ADP + PPi in the cytosol. adenylate kinase (Inorganic triphosphate), encoded by BOBLI757_RS01535.

Transport, Outer Membrane Porin
- K+ [extracellular space] <-> K+ [cytosol]. Potassium uptake (EC 1.A.1.-.-), encoded by BOBLI757_RS00355.

Respiration
- NADP + H+ + Reducedferredoxin <-> NADPH + Oxidizedferredoxin in the cytosol. Ferredoxin:NADP+ oxidoreductase (EC 1.18.1.2), encoded by BOBLI757_RS03025.

sedoheptulose bisphosphate bypass
- ATP + Sedoheptulose7-phosphate <-> ADP + H+ + Sedoheptulose 1,7-bisphosphate in the cytosol. ATP:Sedoheptulose 7-phosphate 1-phosphotransferase (EC 2.7.1.11), encoded by BOBLI757_RS03035.

pentose phosphate pathway (oxidative branch) I
- NADP + D-glucose-6-phosphate <-> NADPH + H+ + 6-phospho-D-glucono-1-5-lactone in the cytosol. D-glucose-6-phosphate:NADP+ 1-oxidoreductase (EC 1.1.1.363, 1.1.1.49), encoded by BOBLI757_RS02275.

Phenylalanine metabolism
- 2-Oxoglutarate + L-Phenylalanine <-> L-Glutamate + Phenylpyruvate in the cytosol. L-Phenylalanine:2-oxoglutarate aminotransferase (EC 2.6.1.1, 2.6.1.5, 2.6.1.57), encoded by BOBLI757_RS02345.

Fatty Acid Degradation
- 6 NADH + 7 Acetyl-CoA + 5 H2O2 + 7 H+ -> 6 H2O + 6 NAD + 5 O2 + 6 CoA + Tetradecenoyl-CoA in the cytosol. Fatty acid oxidation (double bond on odd num. carbon), peroxisomal, no gene assigned.

D-Alanine metabolism
- ATP + 2 D-Alanine -> ADP + Phosphate + H+ + Ala-Ala in the cytosol. D-AlanineD-Alanine ligase (ADP-forming) (EC 6.3.2.4), no gene assigned.

L-lysine biosynthesis I
- Pyruvate + L-Aspartate4-semialdehyde -> 2 H2O + H+ + Dihydrodipicolinate in the cytosol. L-Aspartate-4-semialdehyde hydro-lyase (adding pyruvate and cyclizing) (EC 4.2.1.52), no gene assigned.

superpathway of (Kdo)2-lipid A biosynthesis
- D-Ribulose5-phosphate -> D-Arabinose5-phosphate in the cytosol. D-arabinose-5-phosphate aldose-ketose-isomerase (EC 5.3.1.13), no gene assigned.

Transport, extracellular
- Ca2+ [extracellular space] + H+ [cytosol] -> Ca2+ [cytosol] + H+ [extracellular space]. calcium transport in/out via proton antiporter (EC 2.A.19.-.-), no gene assigned.

Methionine Metabolism
- H2O + Cystathionine -> L-Serine + Homocysteine in the cytosol. L-Serine hydro-lyase (adding homocysteine) (EC 4.2.1.22), no gene assigned.

L-isoleucine degradation I
- NAD + CoA + 3MOP -> NADH + CO2 + 2-Methylbutyryl-CoA in the cytosol. (S)-3-methyl-2-oxopentanoate:NAD+ 2-oxidoreductase (CoA-methylbutanoylating) (EC 1.2.1.-, 1.2.1.25), no gene assigned.

L-leucine degradation I
- NAD + CoA + 4MOP -> NADH + CO2 + Isovaleryl-CoA in the cytosol. 4-methyl-2-oxopentanoate:NAD+ oxidoreductase (CoA-mehtylpropanoylating) (EC 1.2.1.25), no gene assigned.

Nitrogen metabolism
- H2O + CO2 -> H+ + H2CO3 in the cytosol. carbonate hydro-lyase (carbon-dioxide-forming) (EC 4.2.1.1), no gene assigned.

Proline Metabolism
- NADPH + L-Glutamate + 2 H+ -> H2O + NADP + L-Glutamate5-semialdehyde in the cytosol. D1-pyrroline-5-carboxylate dehydrogenase, mitochondrial, no gene assigned.

superpathway of purine nucleotides de novo biosynthesis II
- ATP + Formate + GAR -> ADP + Phosphate + H+ + N-Formyl-GAR in the cytosol. glycinamide ribonucleotide transformylase (EC 2.1.2.-), no gene assigned.

Alternate Carbon Metabolism
- CO2 + 2 NH3 + Ureidoglycolate -> 2 H2O + 2 H+ + Allantoate in the cytosol. allantoate amidohydrolase (EC 3.5.3.9), no gene assigned.

Threonine and Lysine Metabolism
- NADPH + NH3 + 2 H+ + tetrahydrodipicolinate -> NADP + meso-2,6-Diaminopimelate in the cytosol. diaminopimelate dehydrogenase, no gene assigned.

Nucleotides and nucleic acids
- CO2 + H2O2 + H+ + Allantoin -> 2 H2O + O2 + Urate in the cytosol. uricase (EC 1.7.3.3), no gene assigned.

Fatty acid synthesis
- 16 NADPH + 15 H+ + Acetoacetyl-ACP + 7 Malonyl-acyl-carrierprotein- -> 8 H2O + 16 NADP + 7 CO2 + 7 ACP + Octadecanoyl-ACP in the cytosol. Fatty acid biosynthesis (n-C18:0), no gene assigned.

Glycerolipid metabolism
- NAD + Glycerol -> NADH + H+ + D-Glyceraldehyde in the cytosol. Glycerol:NAD+ oxidoreductase (EC 1.1.1.-, 1.1.1.1, 1.1.1.21), no gene assigned.

Alanine and Aspartate Metabolism
- NH3 + Pyruvate + FADH2 -> H2O + FAD + H+ + D-Alanine in the cytosol. D-Amino acid dehydrogenase (EC 1.4.99.1), no gene assigned.

Glyoxylate and dicarboxylate metabolism
- H2O + NAD + Glycolaldehyde -> NADH + 2 H+ + Glycolate in the cytosol. glycolaldehyde:NAD+ oxidoreductase (EC 1.2.1.21), no gene assigned.
- O2 + Glycolate -> H2O2 + Glyoxalate in the cytosol. Glycolate:oxygen 2-oxidoreductase (EC 1.1.3.15), no gene assigned.

Valine, leucine, and isoleucine metabolism
- NAD + 2-Isopropylmalate -> NADH + CO2 + 4MOP in the cytosol. 3-isopropylmalate dehydrogenase, no gene assigned.